maranas_iVS941_09292015.sbml3 (dengxiao01/model_contorl): Riboflavin metabolism
Organism: Methanosarcina acetivorans C2A
5 reactions and 4 genes.
The model file names no subsystems; reactions are grouped by the subsystem or pathway that their identifiers have in BiGG, VMH, KEGG or MetaCyc, so a group may be only a fragment of its pathway.

- FMN + H2O -> 3 H(+) + riboflavin + phosphate in the cytoplasm. mnxr192636c3 (EC 3.1.3.102, 3.1.3.104, 3.1.3.2), no gene assigned.
- 2,5-diamino-6-hydroxy-4-(5-phosphoribosylamino)-pyrimidine + NADPH -> NADP(+) + 2 5 diamino 6 ribitylamino 4 3H pyrimidinone 5 phosphate in the cytoplasm. mnxr97786c3, encoded by MA_RS02305 [MA0440] and MA_RS21355 [MA4092].
- 2 5 diamino 6 ribitylamino 4 3H pyrimidinone 5 phosphate + H2O -> 5-amino-6-(5-phospho-D-ribitylamino)uracil + NH4(+) in the cytoplasm. mnxr97788c3, encoded by MA_RS02305 [MA0440] and MA_RS21355 [MA4092].
- 5-amino-6-(5-phospho-D-ribitylamino)uracil + H2O -> 5-amino-6-(D-ribitylamino)uracil + phosphate in the cytoplasm. mnxr96145c3 (EC 3.1.3.-, 3.1.3.104), no gene assigned.
- 2-hydroxy-3-oxobutyl phosphate + 5-amino-6-(D-ribitylamino)uracil -> 6,7-Dimethyl-8-(1-D-ribityl)lumazine + 2 H(+) + phosphate + 2 H2O in the cytoplasm. mnxr192628c3 (EC 2.5.1.78, 2.5.1.9), encoded by ribC [MA1817] and ribH [MA1818].

Genes: ribC, ribH, MA_RS02305, MA_RS21355